bin1 (pavan-kumar-s/community_modelling): fatty acid biosynthesis initiation (type I)
Organism: an organism or community that the file does not name
35 reactions and 16 genes.

reaction | equation | compartment | EC | gene rule | PMID
Acetyl-CoA:carbon-dioxide ligase (ADP-forming) | ATP + Acetyl-CoA + H2CO3 => Phosphate + H+ + ADP + Malonyl-CoA | cytosol | 6.4.1.2 | NODE_1_46925_47836 and (NODE_2_774186_775529 or NODE_5_367774_368730) | -
Malonyl-CoA:[acyl-carrier-protein] S-malonyltransferase | Malonyl-CoA + ACP => CoA + Malonyl-acyl-carrierprotein- | cytosol | 2.3.1.86 | NODE_1_484047_485702 or NODE_22_71710_70094 or NODE_22_101643_100720 | -
Octanoyl-[acyl-carrier protein]:malonyl-[acyl-carrier-protein] C-acyltransferase (decarboxylating) | H+ + Octanoyl-ACP + Malonyl-acyl-carrierprotein- => CO2 + 3-oxodecanoyl-acp + ACP | cytosol | 2.3.1.86 | NODE_1_484047_485702 or NODE_22_71710_70094 or NODE_1_39368_40531 or NODE_22_102612_101662 or NODE_22_99431_98193 or NODE_3_166320_167504 or NODE_8_158407_157193 | -
(3R)-3-Hydroxydecanoyl-[acyl-carrier-protein]:NADP+ oxidoreductase | H+ + NADPH + 3-oxodecanoyl-acp => NADP + (R)-3-Hydroxydecanoyl-[acyl-carrier protein] | cytosol | 2.3.1.86 | NODE_1_484047_485702 or NODE_22_71710_70094 or NODE_22_100701_99970 | -
(3R)-3-Hydroxybutanoyl-[acyl-carrier-protein] hydro-lyase | (R)-3-Hydroxydecanoyl-[acyl-carrier protein] <=> H2O + (2E)-Decenoyl-[acp] | cytosol | 2.3.1.86 | NODE_1_484047_485702 or NODE_22_71710_70094 or NODE_12_242653_242138 or NODE_5_361270_361710 | -
Decanoyl-[acyl-carrier protein]:malonyl-CoA C-acyltransferase(decarboxylating, oxoacyl- and enoyl-reducing) | H+ + NADH + (2E)-Decenoyl-[acp] => NAD + Decanoyl-ACP | cytosol | 2.3.1.86 | NODE_1_484047_485702 or NODE_22_71710_70094 or NODE_1_681419_680643 | -
Decanoyl-[acyl-carrier protein]:malonyl-[acyl-carrier-protein] C-acyltransferase (decarboxylating) | H+ + Decanoyl-ACP + Malonyl-acyl-carrierprotein- => CO2 + 3-oxododecanoyl-acp + ACP | cytosol | 2.3.1.86 | NODE_1_484047_485702 or NODE_22_71710_70094 or NODE_1_39368_40531 or NODE_22_102612_101662 or NODE_22_99431_98193 or NODE_3_166320_167504 or NODE_8_158407_157193 | -
(3R)-3-Hydroxydodecanoyl-[acyl-carrier-protein]:NADP+ oxidoreductase | NADP + D-3-Hydroxydodecanoyl-[acp] <=> H+ + NADPH + 3-oxododecanoyl-acp | cytosol | 2.3.1.86 | NODE_1_484047_485702 or NODE_22_71710_70094 or NODE_22_100701_99970 | -
acetyl-CoA:[acyl-carrier-protein] S-acetyltransferase | Acetyl-CoA + ACP <=> CoA + Acetyl-ACP | cytosol | 2.3.1.86 | (NODE_1_484047_485702 or NODE_22_102612_101662 or NODE_22_71710_70094) and NODE_3_380858_384355 | -
Acyl-[acyl-carrier-protein]:malonyl-[acyl-carrier-protein] C-acyltransferase (decarboxylating) | H+ + Malonyl-acyl-carrierprotein- + Acetyl-ACP => CO2 + Acetoacetyl-ACP + ACP | cytosol | 2.3.1.86 | NODE_1_484047_485702 or NODE_22_71710_70094 or NODE_1_39368_40531 or NODE_22_102612_101662 or NODE_22_99431_98193 or NODE_3_166320_167504 or NODE_8_158407_157193 | -
(3R)-3-Hydroxybutanoyl-[acyl-carrier protein]:NADP+ oxidoreductase | NADP + (R)-3-Hydroxybutanoyl-[acyl-carrier protein] <=> H+ + NADPH + Acetoacetyl-ACP | cytosol | 2.3.1.86 | NODE_1_484047_485702 or NODE_22_71710_70094 or NODE_22_100701_99970 | -
Decanoyl-[acyl-carrier protein]:malonyl-CoA C-acyltransferase(decarboxylating, oxoacyl- and enoyl-reducing and thioester-hydrolysing) | H+ + NADPH + (2E)-Decenoyl-[acp] => NADP + Decanoyl-ACP | cytosol | 2.3.1.86, 2.3.1.85 | NODE_1_484047_485702 or NODE_22_71710_70094 or NODE_1_681419_680643 | -
Tetradecanoyl-[acyl-carrier protein]:malonyl-[acyl-carrier-protein] C-acyltransferase (decarboxylating) | H+ + Myristoyl-ACP + Malonyl-acyl-carrierprotein- => CO2 + 3-oxohexadecanoyl-acp + ACP | cytosol | 2.3.1.86 | NODE_1_484047_485702 or NODE_22_71710_70094 or NODE_1_39368_40531 or NODE_22_102612_101662 or NODE_22_99431_98193 or NODE_3_166320_167504 or NODE_8_158407_157193 | -
(3R)-3-Hydroxypalmitoyl-[acyl-carrier-protein]:NADP+ oxidoreductase | NADP + R-3-hydroxypalmitoyl-acyl-carrierprotein- <=> H+ + NADPH + 3-oxohexadecanoyl-acp | cytosol | 2.3.1.86 | NODE_1_484047_485702 or NODE_22_71710_70094 or NODE_22_100701_99970 | -
dodecanoyl-[acyl-carrier-protein]:malonyl-[acyl-carrier-protein] C-acyltransferase (decarboxylating) | H+ + Dodecanoyl-ACP + Malonyl-acyl-carrierprotein- => CO2 + 3-oxotetradecanoyl-acp + ACP | cytosol | 2.3.1.86 | NODE_1_484047_485702 or NODE_22_71710_70094 or NODE_1_39368_40531 or NODE_22_102612_101662 or NODE_22_99431_98193 or NODE_3_166320_167504 or NODE_8_158407_157193 | -
(3R)-3-Hydroxytetradecanoyl-[acyl-carrier-protein]:NADP+ oxidoreductase | NADP + HMA <=> H+ + NADPH + 3-oxotetradecanoyl-acp | cytosol | 2.3.1.86 | NODE_1_484047_485702 or NODE_22_71710_70094 or NODE_22_100701_99970 | -
butyryl-[acyl-carrier protein]:malonyl-[acyl-carrier-protein] C-acyltransferase (decarboxylating) | H+ + Butyryl-ACP + Malonyl-acyl-carrierprotein- => CO2 + 3-Oxohexanoyl-[acp] + ACP | cytosol | 2.3.1.86 | NODE_1_484047_485702 or NODE_22_71710_70094 or NODE_1_39368_40531 or NODE_22_102612_101662 or NODE_22_99431_98193 or NODE_3_166320_167504 or NODE_8_158407_157193 | -
(3R)-3-Hydroxyhexanoyl-[acyl-carrier-protein]:NADP+ oxidoreductase | NADP + D-3-Hydroxyhexanoyl-[acp] <=> H+ + NADPH + 3-Oxohexanoyl-[acp] | cytosol | 2.3.1.86 | NODE_1_484047_485702 or NODE_22_71710_70094 or NODE_22_100701_99970 | -
hexanoyl-[acyl-carrier protein]:malonyl-[acyl-carrier-protein] C-acyltransferase (decarboxylating) | H+ + Hexanoyl-ACP + Malonyl-acyl-carrierprotein- => CO2 + 3-oxooctanoyl-acp + ACP | cytosol | 2.3.1.86 | NODE_1_484047_485702 or NODE_22_71710_70094 or NODE_1_39368_40531 or NODE_22_102612_101662 or NODE_22_99431_98193 or NODE_3_166320_167504 or NODE_8_158407_157193 | -
(3R)-3-Hydroxyoctanoyl-[acyl-carrier-protein]:NADP+ oxidoreductase | NADP + (R)-3-Hydroxyoctanoyl-[acyl-carrier protein] <=> H+ + NADPH + 3-oxooctanoyl-acp | cytosol | 2.3.1.86 | NODE_1_484047_485702 or NODE_22_71710_70094 or NODE_22_100701_99970 | -
Butyryl-[acyl-carrier protein]:malonyl-CoA C-acyltransferase(decarboxylating, oxoacyl- and enoyl-reducing) | H+ + NADH + But-2-enoyl-[acyl-carrier protein] => NAD + Butyryl-ACP | cytosol | 2.3.1.86 | NODE_1_484047_485702 or NODE_22_71710_70094 or NODE_1_681419_680643 | -
Dodecanoyl-[acyl-carrier protein]:malonyl-CoA C-acyltransferase(decarboxylating, oxoacyl- and enoyl-reducing) | H+ + NADH + (2E)-Dodecenoyl-[acp] => NAD + Dodecanoyl-ACP | cytosol | 2.3.1.86 | NODE_1_484047_485702 or NODE_22_71710_70094 or NODE_1_681419_680643 | -
(3R)-3-Hydroxybutanoyl-[acyl-carrier-protein] hydro-lyase | D-3-Hydroxyhexanoyl-[acp] <=> H2O + (2E)-Hexenoyl-[acp] | cytosol | 2.3.1.86 | NODE_1_484047_485702 or NODE_22_71710_70094 or NODE_12_242653_242138 or NODE_5_361270_361710 | -
Hexanoyl-[acyl-carrier protein]:malonyl-CoA C-acyltransferase(decarboxylating, oxoacyl- and enoyl-reducing) | H+ + NADH + (2E)-Hexenoyl-[acp] => NAD + Hexanoyl-ACP | cytosol | 2.3.1.86 | NODE_1_484047_485702 or NODE_22_71710_70094 or NODE_1_681419_680643 | -
Hexanoyl-[acyl-carrier protein]:oxoacyl- and enoyl-reducing and thioester-hydrolysing) | H+ + NADPH + (2E)-Hexenoyl-[acp] => NADP + Hexanoyl-ACP | cytosol | 2.3.1.86, 2.3.1.85 | NODE_1_484047_485702 or NODE_22_71710_70094 or NODE_1_681419_680643 | -
(3R)-3-Hydroxypalmitoyl-[acyl-carrier-protein] hydro-lyase | R-3-hydroxypalmitoyl-acyl-carrierprotein- <=> H2O + (2E)-Hexadecenoyl-[acp] | cytosol | 2.3.1.86 | NODE_1_484047_485702 or NODE_22_71710_70094 or NODE_12_242653_242138 or NODE_5_361270_361710 | -
Hexadecanoyl-[acyl-carrier protein]:malonyl-CoA C-acyltransferase(decarboxylating, oxoacyl- and enoyl-reducing) | H+ + NADH + (2E)-Hexadecenoyl-[acp] => NAD + hexadecanoyl-acp | cytosol | 2.3.1.86 | NODE_1_484047_485702 or NODE_22_71710_70094 or NODE_1_681419_680643 | -
Hexadecanoyl-[acyl-carrier protein:malonyl-CoA C-acyltransferase(decarboxylating, oxoacyl- and enoyl-reducing and thioester-hydrolysing) | H+ + NADPH + (2E)-Hexadecenoyl-[acp] => NADP + hexadecanoyl-acp | cytosol | 2.3.1.86, 2.3.1.85 | NODE_1_484047_485702 or NODE_22_71710_70094 or NODE_1_681419_680643 | -
(3R)-3-Hydroxybutanoyl-[acyl-carrier-protein] hydro-lyase | (R)-3-Hydroxyoctanoyl-[acyl-carrier protein] => H2O + (2E)-Octenoyl-[acp] | cytosol | 2.3.1.86 | NODE_1_484047_485702 or NODE_22_71710_70094 or NODE_12_242653_242138 or NODE_5_361270_361710 | -
Octanoyl-[acyl-carrier protein]:malonyl-CoA C-acyltransferase(decarboxylating, oxoacyl- and enoyl-reducing) | H+ + NADH + (2E)-Octenoyl-[acp] => NAD + Octanoyl-ACP | cytosol | 2.3.1.86 | NODE_1_484047_485702 or NODE_22_71710_70094 or NODE_1_681419_680643 | -
Octanoyl-[acyl-carrier protein]:malonyl-CoA C-acyltransferase(decarboxylating, oxoacyl- and enoyl-reducing and thioester-hydrolysing) | H+ + NADPH + (2E)-Octenoyl-[acp] => NADP + Octanoyl-ACP | cytosol | 2.3.1.86, 2.3.1.85 | NODE_1_484047_485702 or NODE_22_71710_70094 or NODE_1_681419_680643 | -
(3R)-3-Hydroxypalmitoyl-[acyl-carrier-protein] hydro-lyase | HMA <=> H2O + (2E)-Tetradecenoyl-[acp] | cytosol | 2.3.1.86 | NODE_1_484047_485702 or NODE_22_71710_70094 or NODE_12_242653_242138 or NODE_5_361270_361710 | -
Tetradecanoyl-[acyl-carrier protein]:malonyl-CoA C-acyltransferase(decarboxylating, oxoacyl- and enoyl-reducing) | H+ + NADH + (2E)-Tetradecenoyl-[acp] => NAD + Myristoyl-ACP | cytosol | 2.3.1.86 | NODE_1_484047_485702 or NODE_22_71710_70094 or NODE_1_681419_680643 | -
Tetradecanoyl-[acyl-carrier protein]:malonyl-CoA C-acyltransferase(decarboxylating, oxoacyl- and enoyl-reducing and thioester-hydrolysing) | H+ + NADPH + (2E)-Tetradecenoyl-[acp] => NADP + Myristoyl-ACP | cytosol | 2.3.1.86, 2.3.1.85 | NODE_1_484047_485702 or NODE_22_71710_70094 or NODE_1_681419_680643 | -
Dodecanoyl-[acyl-carrier protein]: malonyl-CoA C-acyltransferase(decarboxylating, oxoacyl- and enoyl-reducing and thioester-hydrolysing) | H+ + NADPH + (2E)-Dodecenoyl-[acp] => NADP + Dodecanoyl-ACP | cytosol | 2.3.1.86, 2.3.1.85 | NODE_1_484047_485702 or NODE_22_71710_70094 or NODE_1_681419_680643 | -

Genes: NODE_1_46925_47836, NODE_2_774186_775529, NODE_5_367774_368730, NODE_1_484047_485702, NODE_22_71710_70094, NODE_1_681419_680643, NODE_12_242653_242138, NODE_5_361270_361710, NODE_22_100701_99970, NODE_1_39368_40531, NODE_22_102612_101662, NODE_22_99431_98193, NODE_3_166320_167504, NODE_8_158407_157193, NODE_3_380858_384355, NODE_22_101643_100720